AGORA2 Escherichia coli DEC15E: Vitamin A metabolism
Organism: Escherichia coli DEC15E
6 reactions and 11 genes.

1. Retinol Dehydrogenase (All-Trans) (RDH1), EC 1.1.1.1, 1.1.1.105
   Nicotinamide adenine dinucleotide + All-trans-Retinol <=> proton + Nicotinamide adenine dinucleotide - reduced + All-trans-Retinal  (cytosol)
   Genes: BD72_RS16480 or BD72_RS15435 or BD72_RS21860 or BD72_RS04510 or WP_001443420.1 or BD72_RS00525 or WP_000737352.1

2. Retinal Dehydrogenase (RADH), EC 1.2.1.36
   Water + Nicotinamide adenine dinucleotide + All-trans-Retinal => 2 proton + Nicotinamide adenine dinucleotide - reduced + all-trans-retinoate  (cytosol)
   Genes: BD72_RS15915

3. Retinol Isomerase (11-Cis) (RETI1), EC 5.2.1.7
   All-trans-Retinol <=> 11-cis-retinol  (cytosol)
   Genes: WP_001216325.1

4. Long-Chain-Alcohol O-Fatty-Acyltransferase (HMR_6671), EC 2.3.1.75, 2.3.1.76, 2.3.1.135
   Palmitoyl-CoA (n-C16:0CoA) + 11-cis-retinol <=> 11-Cis-Retinyl-Palmitate + Coenzyme A  (cytosol)
   Genes: BD72_RS10800 or WP_000086722.1

5. Acyl-CoA:retinol O-acyltransferase (RTNLAT)
   Acyl coenzyme A + All-trans-Retinol <=> Retinyl Ester + Coenzyme A + proton  (cytosol)
   Genes: WP_000086722.1 or BD72_RS10800

6. retinal:NAD+ oxidoreductase (RTNLOR)
   9-cis-Retinal + Water + Nicotinamide adenine dinucleotide <=> 9-cis-retinoate + 2 proton + Nicotinamide adenine dinucleotide - reduced  (cytosol)
   Genes: BD72_RS15915

Genes: BD72_RS10800, WP_000086722.1, BD72_RS15915, BD72_RS16480, BD72_RS15435, BD72_RS21860, BD72_RS04510, WP_001443420.1, BD72_RS00525, WP_000737352.1, WP_001216325.1